# Nitrotoluene degradation - Burkholderia thailandensis USAMRU Malaysia #20
KEGG pathway bthm00633
Organism: Burkholderia thailandensis USAMRU Malaysia #20 (Prokaryotes > Bacteria > Betaproteobacteria > Burkholderia)
The steps and any description are KEGG's general ones. This genome's genes are matched to them by orthology.
Only part of this genome's gene assignments is listed here.
Class: Metabolism > Xenobiotics biodegradation and metabolism

Reactions:
* Trinitrotoluene => 4-Hydroxylamino-2,6-dinitrotoluene. Trinitrotoluene + 2 NADPH + 2 H+ <=> 4-Hydroxylamino-2,6-dinitrotoluene + 2 NADP+ + H2O (R08014, EC 1.-.-.-). Catalysed by N-ethylmaleimide reductase: BTRA_4826.
* Trinitrotoluene => 4-Hydroxylamino-2,6-dinitrotoluene. Trinitrotoluene + 2 NADH + 2 H+ <=> 4-Hydroxylamino-2,6-dinitrotoluene + 2 NAD+ + H2O (R08017, EC 1.-.-.-). Catalysed by N-ethylmaleimide reductase: BTRA_4826.
* Trinitrotoluene => 2-Hydroxylamino-4,6-dinitrotoluene. Trinitrotoluene + 2 NADH + 2 H+ <=> 2-Hydroxylamino-4,6-dinitrotoluene + 2 NAD+ + H2O (R08042, EC 1.-.-.-). Catalysed by N-ethylmaleimide reductase: BTRA_4826.
